A KEGG organism pathway
Organism: Mycolicibacter sinensis (Prokaryotes > Bacteria > Actinomycetota > Mycolicibacter) (part 3 of 8)
Genes are placed on KEGG's reference pathway by orthology. The organism may not use every step.

Reaction sequence 22
3) N-Acetyl-L-glutamate 5-phosphate <=> N-Acetyl-L-glutamate 5-semialdehyde. N-Acetyl-L-glutamate 5-semialdehyde + Orthophosphate + NADP+ <=> N-Acetyl-L-glutamate 5-phosphate + NADPH + H+ (R03443, EC 1.2.1.38). Catalysed by N-acetyl-gamma-glutamyl-phosphate reductase: argC (JDM601_1830).
4) N-Acetyl-L-glutamate 5-semialdehyde <=> N-Acetylornithine. N-Acetylornithine + 2-Oxoglutarate <=> N-Acetyl-L-glutamate 5-semialdehyde + L-Glutamate (R02283, EC 2.6.1.11). Catalysed by acetylornithine/N-succinyldiaminopimelate aminotransferase: argD.
5) N-Acetylornithine <=> L-Ornithine. N-Acetylornithine + L-Glutamate <=> L-Ornithine + N-Acetyl-L-glutamate (R02282, EC 2.3.1.35). Catalysed by glutamate N-acetyltransferase / amino-acid N-acetyltransferase: argJ.

Reaction sequence 23
1) IMP <=> Xanthosine 5'-phosphate. IMP + NAD+ + H2O <=> Xanthosine 5'-phosphate + NADH + H+ (R01130, EC 1.1.1.205). Catalysed by IMP dehydrogenase: guaB3 (JDM601_3222), guaB2 (JDM601_3223).
2) Xanthosine 5'-phosphate <=> GMP. ATP + Xanthosine 5'-phosphate + Ammonia <=> AMP + Diphosphate + GMP (R01230, EC 6.3.5.2). Catalysed by GMP synthase (glutamine-hydrolysing): guaA (JDM601_3218). Alternatively: ATP + Xanthosine 5'-phosphate + L-Glutamine + H2O <=> AMP + Diphosphate + GMP + L-Glutamate (R01231, EC 6.3.5.2). Catalysed by GMP synthase (glutamine-hydrolysing): guaA.
3) GMP <=> GDP. ATP + GMP <=> ADP + GDP (R00332, EC 2.7.4.8). Catalysed by guanylate kinase: gmk (JDM601_2307).
4) GDP <=> GTP. ATP + GDP <=> ADP + GTP (R00330, EC 2.7.4.6). Catalysed by nucleoside-diphosphate kinase: ndk.

Reaction sequence 24
1) UMP <=> UDP. ATP + UMP <=> ADP + UDP (R00158, EC 2.7.4.22). Catalysed by uridylate kinase: pyrH (JDM601_2600).
2) UDP <=> UTP. ATP + UDP <=> ADP + UTP (R00156, EC 2.7.4.6). Catalysed by nucleoside-diphosphate kinase: ndk.
3) UTP <=> CTP. ATP + UTP + Ammonia <=> ADP + Orthophosphate + CTP (R00571, EC 6.3.4.2). Catalysed by CTP synthase: pyrG (JDM601_1855). Alternatively: ATP + UTP + L-Glutamine + H2O <=> ADP + Orthophosphate + CTP + L-Glutamate (R00573, EC 6.3.4.2). Catalysed by CTP synthase: pyrG.
4) CTP <=> CDP. ATP + CDP <=> ADP + CTP (R00570, EC 2.7.4.6). Catalysed by nucleoside-diphosphate kinase: ndk.

Reaction sequence 25
1) L-Aspartate <=> 4-Phospho-L-aspartate. Reaction R00480 (ask), as in step 1 of reaction sequence 9.
2) 4-Phospho-L-aspartate <=> L-Aspartate 4-semialdehyde. Reaction R02291 (asd), as in step 2 of reaction sequence 9.
3) L-Aspartate 4-semialdehyde <=> L-2,4-Diaminobutanoate. L-Glutamate + L-Aspartate 4-semialdehyde <=> 2-Oxoglutarate + L-2,4-Diaminobutanoate (R06977, EC 2.6.1.76). Catalysed by diaminobutyrate-2-oxoglutarate transaminase: argD (JDM601_2698).
4) L-2,4-Diaminobutanoate <=> N(gamma)-Acetyldiaminobutyrate. L-2,4-Diaminobutanoate + Acetyl-CoA <=> N(gamma)-Acetyldiaminobutyrate + CoA (R06978, EC 2.3.1.178). Catalysed by L-2,4-diaminobutyric acid acetyltransferase: JDM601_2697.
5) N(gamma)-Acetyldiaminobutyrate <=> Ectoine. N(gamma)-Acetyldiaminobutyrate <=> H2O + Ectoine (R06979, EC 4.2.1.108). Catalysed by L-ectoine synthase: JDM601_2699.

Reaction sequence 26
1) L-Aspartate <=> Iminoaspartate. L-Aspartate + Oxygen <=> Iminoaspartate + Hydrogen peroxide (R00481, EC 1.4.3.16). Catalysed by L-aspartate oxidase: nadB (JDM601_2151).
2) Iminoaspartate <=> Quinolinate. Quinolinate + 2 H2O + Orthophosphate <=> Iminoaspartate + Glycerone phosphate (R04292, EC 2.5.1.72). Catalysed by quinolinate synthase: nadA (JDM601_2152).
3) Quinolinate <=> Nicotinate D-ribonucleotide. Nicotinate D-ribonucleotide + Diphosphate + CO2 <=> Quinolinate + 5-Phospho-alpha-D-ribose 1-diphosphate (R03348, EC 2.4.2.19). Catalysed by nicotinate-nucleotide pyrophosphorylase (carboxylating): nadC (JDM601_2150).
4) Nicotinate D-ribonucleotide <=> Deamino-NAD+. ATP + Nicotinate D-ribonucleotide <=> Diphosphate + Deamino-NAD+ (R03005, EC 2.7.7.18). Catalysed by nicotinate-nucleotide adenylyltransferase: nadD (JDM601_1487).
5) Deamino-NAD+ <=> NAD+. ATP + Deamino-NAD+ + L-Glutamine + H2O <=> AMP + Diphosphate + NAD+ + L-Glutamate (R00257, EC 6.3.5.1). Catalysed by NAD+ synthase (glutamine-hydrolysing): nadE (JDM601_1476).

Reaction sequence 27
1) L-Valine <=> 3-Methyl-2-oxobutanoic acid. Reaction R01214 (ilvE), as in step 5 of reaction sequence 6.
2) 3-Methyl-2-oxobutanoic acid <=> 2-Dehydropantoate. 5,10-Methylenetetrahydrofolate + 3-Methyl-2-oxobutanoic acid + H2O <=> Tetrahydrofolate + 2-Dehydropantoate (R01226, EC 2.1.2.11). Catalysed by 3-methyl-2-oxobutanoate hydroxymethyltransferase: panB (JDM601_1675).
3) 2-Dehydropantoate <=> (R)-Pantoate. (R)-Pantoate + NADP+ <=> 2-Dehydropantoate + NADPH + H+ (R02472, EC 1.1.1.169). Catalysed by 2-dehydropantoate 2-reductase: apbA (JDM601_1409).
4) New starting compound: L-Aspartate <=> beta-Alanine. L-Aspartate <=> beta-Alanine + CO2 (R00489, EC 4.1.1.11, 4.1.1.15). Catalysed by aspartate 1-decarboxylase: panD (JDM601_3890); glutamate decarboxylase: gadB (JDM601_3245).
5) (R)-Pantoate + beta-Alanine <=> Pantothenate. ATP + (R)-Pantoate + beta-Alanine <=> AMP + Diphosphate + Pantothenate (R02473, EC 6.3.2.1). Catalysed by pantoate--beta-alanine ligase: panC (JDM601_3891).

Reaction sequence 28
1) Pantothenate <=> D-4'-Phosphopantothenate. ATP + Pantothenate <=> ADP + D-4'-Phosphopantothenate (R03018, EC 2.7.1.33). Catalysed by type I pantothenate kinase: coaA (JDM601_1037); type III pantothenate kinase: JDM601_3889.
2) D-4'-Phosphopantothenate <=> (R)-4'-Phosphopantothenoyl-L-cysteine. CTP + D-4'-Phosphopantothenate + L-Cysteine <=> CMP + Diphosphate + (R)-4'-Phosphopantothenoyl-L-cysteine (R04231, EC 6.3.2.5). Catalysed by phosphopantothenoylcysteine decarboxylase / phosphopantothenate---cysteine ligase: dfp (JDM601_2305).
3) (R)-4'-Phosphopantothenoyl-L-cysteine <=> Pantetheine 4'-phosphate. (R)-4'-Phosphopantothenoyl-L-cysteine <=> Pantetheine 4'-phosphate + CO2 (R03269, EC 4.1.1.36). Catalysed by phosphopantothenoylcysteine decarboxylase / phosphopantothenate---cysteine ligase: dfp.
4) Pantetheine 4'-phosphate <=> Dephospho-CoA. ATP + Pantetheine 4'-phosphate <=> Diphosphate + Dephospho-CoA (R03035, EC 2.7.7.3). Catalysed by pantetheine-phosphate adenylyltransferase: coaD (JDM601_2668).
5) Dephospho-CoA <=> CoA. ATP + Dephospho-CoA <=> ADP + CoA (R00130, EC 2.7.1.24). Catalysed by dephospho-CoA kinase: coaE (JDM601_1806).

Reaction sequence 29
1) Pimeloyl-[acyl-carrier protein] <=> 8-Amino-7-oxononanoate. Pimeloyl-[acyl-carrier protein] + L-Alanine <=> 8-Amino-7-oxononanoate + Acyl-carrier protein + CO2 (R10124, EC 2.3.1.47). Catalysed by 8-amino-7-oxononanoate synthase: bioF1 (JDM601_2162).
2) New starting compound: Pimeloyl-CoA <=> 8-Amino-7-oxononanoate. Pimeloyl-CoA + L-Alanine <=> 8-Amino-7-oxononanoate + CoA + CO2 (R03210, EC 2.3.1.47). Catalysed by 8-amino-7-oxononanoate synthase: bioF1.
3) 8-Amino-7-oxononanoate <=> 7,8-Diaminononanoate. S-Adenosyl-L-methionine + 8-Amino-7-oxononanoate <=> S-Adenosyl-4-methylthio-2-oxobutanoate + 7,8-Diaminononanoate (R03231, EC 2.6.1.62). Catalysed by adenosylmethionine---8-amino-7-oxononanoate aminotransferase: bioA (JDM601_2163).
4) 7,8-Diaminononanoate <=> Dethiobiotin. ATP + 7,8-Diaminononanoate + CO2 <=> ADP + Orthophosphate + Dethiobiotin (R03182, EC 6.3.3.3). Catalysed by dethiobiotin synthetase: bioD (JDM601_2161).
5) Dethiobiotin <=> Biotin. Dethiobiotin + Sulfur donor + 2 S-Adenosyl-L-methionine + 2 e- + 2 H+ <=> Biotin + 2 L-Methionine + 2 5'-Deoxyadenosine (R01078, EC 2.8.1.6). Catalysed by biotin synthase: bioB (JDM601_2157).

Reaction sequence 30
1) L-Glutamate + L-Cysteine <=> gamma-L-Glutamyl-L-cysteine. ATP + L-Glutamate + L-Cysteine <=> ADP + Orthophosphate + gamma-L-Glutamyl-L-cysteine (R00894, EC 6.3.2.2). Catalysed by glutamate---cysteine ligase: gshA (JDM601_3984); glutamate---cysteine ligase / carboxylate-amine ligase: JDM601_0407.
2) New starting compound: L-Histidine <=> Hercynine. L-Histidine + 3 S-Adenosyl-L-methionine + H+ <=> Hercynine + 3 S-Adenosyl-L-homocysteine (R01169, EC 2.1.1.44). Catalysed by L-histidine Nalpha-methyltransferase: JDM601_3981.
3) gamma-L-Glutamyl-L-cysteine + Hercynine <=> gamma-L-Glutamyl-S-(hercyn-2-yl)-L-cysteine S-oxide. Hercynine + gamma-L-Glutamyl-L-cysteine + Oxygen <=> gamma-L-Glutamyl-S-(hercyn-2-yl)-L-cysteine S-oxide + H2O (R11013, EC 1.14.99.50). Catalysed by gamma-glutamyl hercynylcysteine S-oxide synthase: JDM601_3983.
4) gamma-L-Glutamyl-S-(hercyn-2-yl)-L-cysteine S-oxide <=> S-(Hercyn-2-yl)-L-cysteine S-oxide. gamma-L-Glutamyl-S-(hercyn-2-yl)-L-cysteine S-oxide + H2O <=> S-(Hercyn-2-yl)-L-cysteine S-oxide + L-Glutamate (R11021, EC 3.5.1.118). Catalysed by gamma-glutamyl hercynylcysteine S-oxide hydrolase: JDM601_3982.
5) S-(Hercyn-2-yl)-L-cysteine S-oxide <=> Ergothioneine. S-(Hercyn-2-yl)-L-cysteine S-oxide + Reduced acceptor <=> Ergothioneine + Pyruvate + Ammonia + Acceptor (R11023, EC 4.4.1.36). Catalysed by hercynylcysteine S-oxide lyase: csdB (JDM601_3980).

Reaction sequence 31
1) Decaprenol phosphate + UDP-N-acetyl-D-glucosamine <=> GlcNAc-pyrophosphoryldecaprenol. UDP-N-acetyl-D-glucosamine + Decaprenol phosphate <=> UMP + GlcNAc-pyrophosphoryldecaprenol (R12075, EC 2.7.8.35). Catalysed by UDP-GlcNAc:undecaprenyl-phosphate/decaprenyl-phosphate GlcNAc-1-phosphate transferase: rfe (JDM601_1301).
2) GlcNAc-pyrophosphoryldecaprenol + dTDP-L-rhamnose <=> Rhamnosyl-N-acetyl-glucosaminyl-decaprenyl diphosphate. dTDP-L-rhamnose + GlcNAc-pyrophosphoryldecaprenol <=> dTDP + Rhamnosyl-N-acetyl-glucosaminyl-decaprenyl diphosphate (R12077, EC 2.4.1.289). Catalysed by N-acetylglucosaminyl-diphospho-decaprenol L-rhamnosyltransferase: wbbL1 (JDM601_3016).
3) Rhamnosyl-N-acetyl-glucosaminyl-decaprenyl diphosphate + UDP-alpha-D-galactofuranose <=> Glycolipid 3. UDP-alpha-D-galactofuranose + Rhamnosyl-N-acetyl-glucosaminyl-decaprenyl diphosphate <=> UDP + Glycolipid 3 (R12078, EC 2.4.1.287). Catalysed by rhamnopyranosyl-N-acetylglucosaminyl-diphospho-decaprenol beta-1,3/1,4-galactofuranosyltransferase: JDM601_4082.
4) Glycolipid 3 <=> Glycolipid 4. UDP-alpha-D-galactofuranose + Glycolipid 3 <=> UDP + Glycolipid 4 (R12079, EC 2.4.1.287). Catalysed by rhamnopyranosyl-N-acetylglucosaminyl-diphospho-decaprenol beta-1,3/1,4-galactofuranosyltransferase: JDM601_4082.
5) Glycolipid 4 <=> Glycolipid 5. UDP-alpha-D-galactofuranose + Glycolipid 4 <=> UDP + Glycolipid 5 (R12080, EC 2.4.1.288). Catalysed by galactofuranosylgalactofuranosylrhamnosyl-N-acetylglucosaminyl-diphospho-decaprenol beta-1,5/1,6-galactofuranosyltransferase: glfT (JDM601_4126).

Reaction sequence 32
1) L-Glutamate <=> 4-Aminobutanoate. L-Glutamate <=> 4-Aminobutanoate + CO2 (R00261, EC 4.1.1.15). Catalysed by glutamate decarboxylase: gadB.
2) 4-Aminobutanoate <=> Succinate semialdehyde. 4-Aminobutanoate + 2-Oxoglutarate <=> Succinate semialdehyde + L-Glutamate (R01648, EC 2.6.1.19). Catalysed by 4-aminobutyrate aminotransferase / (S)-3-amino-2-methylpropionate transaminase / 5-aminovalerate transaminase: gabT (JDM601_2377).
3) Succinate semialdehyde <=> Succinate. Succinate semialdehyde + NAD+ + H2O <=> Succinate + NADH + H+ (R00713, EC 1.2.1.16). Catalysed by succinate-semialdehyde dehydrogenase / glutarate-semialdehyde dehydrogenase: gabD1 (JDM601_0216), gabD2 (JDM601_3646). Alternatively: Succinate semialdehyde + NADP+ + H2O <=> Succinate + NADPH + H+ (R00714, EC 1.2.1.16, 1.2.1.79). Catalysed by succinate-semialdehyde dehydrogenase / glutarate-semialdehyde dehydrogenase: gabD1, gabD2.

Reaction sequence 33
1) IMP <=> N6-(1,2-Dicarboxyethyl)-AMP. GTP + IMP + L-Aspartate <=> GDP + Orthophosphate + N6-(1,2-Dicarboxyethyl)-AMP (R01135, EC 6.3.4.4). Catalysed by adenylosuccinate synthase: purA (JDM601_0363).
2) N6-(1,2-Dicarboxyethyl)-AMP <=> AMP. N6-(1,2-Dicarboxyethyl)-AMP <=> Fumarate + AMP (R01083, EC 4.3.2.2). Catalysed by adenylosuccinate lyase: purB.
3) AMP <=> ADP. ATP + AMP <=> 2 ADP (R00127, EC 2.7.4.3). Catalysed by adenylate kinase: adk (JDM601_3300).
4) ADP <=> ATP. ATP + NDP <=> ADP + Nucleoside triphosphate (R00331, EC 2.7.4.6). Catalysed by nucleoside-diphosphate kinase: ndk.

Reaction sequence 34
1) Sulfate <=> Adenylyl sulfate. ATP + Sulfate <=> Diphosphate + Adenylyl sulfate (R00529, EC 2.7.7.4). Catalysed by bifunctional enzyme CysN/CysC: cysN (JDM601_1280); sulfate adenylyltransferase subunit 2: cysD (JDM601_1279).
2) Adenylyl sulfate <=> 3'-Phosphoadenylyl sulfate. ATP + Adenylyl sulfate <=> ADP + 3'-Phosphoadenylyl sulfate (R00509, EC 2.7.1.25). Catalysed by bifunctional enzyme CysN/CysC: cysN.
3) 3'-Phosphoadenylyl sulfate <=> Sulfite. Thioredoxin + 3'-Phosphoadenylyl sulfate <=> Thioredoxin disulfide + Sulfite + Adenosine 3',5'-bisphosphate (R02021, EC 1.8.4.8). Catalysed by phosphoadenosine phosphosulfate reductase: cysH (JDM601_1518).
4) Sulfite <=> Hydrogen sulfide. Hydrogen sulfide + 6 Oxidized ferredoxin + 3 H2O <=> Sulfite + 6 Reduced ferredoxin + 6 H+ (R00859, EC 1.8.7.1). Catalysed by sulfite reductase (ferredoxin): nirA_2 (JDM601_1519).

Reaction sequence 35
1) Glycine + Lipoylprotein <=> [Protein]-S8-aminomethyldihydrolipoyllysine + CO2 (R03425, EC 1.4.4.2). Catalysed by glycine cleavage system P protein (glycine dehydrogenase): gcvB (JDM601_1926).
2) [Protein]-S8-aminomethyldihydrolipoyllysine + Tetrahydrofolate <=> Dihydrolipoylprotein + 5,10-Methylenetetrahydrofolate + Ammonia (R04125, EC 2.1.2.10). Catalysed by glycine cleavage system T protein (aminomethyltransferase): gcvT (JDM601_1692).
3) Dihydrolipoylprotein <=> Lipoylprotein. Dihydrolipoylprotein + NAD+ <=> Lipoylprotein + NADH + H+ (R03815, EC 1.8.1.4). Catalysed by dihydrolipoyl dehydrogenase: lpd.
4) From the substrate of step 2: Glycine + Tetrahydrofolate <=> Ammonia + 5,10-Methylenetetrahydrofolate. Glycine + Tetrahydrofolate + NAD+ <=> 5,10-Methylenetetrahydrofolate + Ammonia + CO2 + NADH + H+ (R01221, EC 1.4.1.27). Catalysed by glycine cleavage system P protein (glycine dehydrogenase): gcvB; dihydrolipoyl dehydrogenase: lpd; glycine cleavage system T protein (aminomethyltransferase): gcvT; glycine cleavage system H protein: gcvH (JDM601_1921).

Reaction sequence 36
1) D-Galactose <=> alpha-D-Galactose (R10619, EC 5.1.3.3). Catalysed by aldose 1-epimerase: JDM601_0342.
2) alpha-D-Galactose <=> alpha-D-Galactose 1-phosphate. ATP + alpha-D-Galactose <=> ADP + alpha-D-Galactose 1-phosphate (R01092, EC 2.7.1.6). Catalysed by galactokinase: galK (JDM601_0567).
3) alpha-D-Galactose 1-phosphate + UDP-glucose <=> UDP-alpha-D-galactose + D-Glucose 1-phosphate. UDP-glucose + alpha-D-Galactose 1-phosphate <=> D-Glucose 1-phosphate + UDP-alpha-D-galactose (R00955, EC 2.7.7.12). Catalysed by UDPglucose--hexose-1-phosphate uridylyltransferase: galT (JDM601_0566).
4) UDP-alpha-D-galactose <=> UDP-glucose. UDP-glucose <=> UDP-alpha-D-galactose (R00291, EC 5.1.3.2). Catalysed by UDP-glucose 4-epimerase: galE2 (JDM601_0498), galE1 (JDM601_3920).

Reaction sequence 37
1) 3-Methyl-2-oxobutanoic acid + Acetyl-CoA <=> alpha-Isopropylmalate. alpha-Isopropylmalate + CoA <=> Acetyl-CoA + 3-Methyl-2-oxobutanoic acid + H2O (R01213, EC 2.3.3.13). Catalysed by 2-isopropylmalate synthase: leuA (JDM601_3993).
2) alpha-Isopropylmalate => (2R,3S)-3-Isopropylmalate. alpha-Isopropylmalate <=> 2-Isopropylmaleate + H2O (R03968, EC 4.2.1.33). Catalysed by 3-isopropylmalate/(R)-2-methylmalate dehydratase large subunit: leuC (JDM601_2691); 3-isopropylmalate/(R)-2-methylmalate dehydratase small subunit: leuD (JDM601_2690). Then: (2R,3S)-3-Isopropylmalate <=> 2-Isopropylmaleate + H2O (R04001, EC 4.2.1.33). Catalysed by 3-isopropylmalate/(R)-2-methylmalate dehydratase large subunit: leuC; 3-isopropylmalate/(R)-2-methylmalate dehydratase small subunit: leuD.
3) (2R,3S)-3-Isopropylmalate <=> 4-Methyl-2-oxopentanoate. (2R,3S)-3-Isopropylmalate + NAD+ <=> (2S)-2-Isopropyl-3-oxosuccinate + NADH + H+ (R04426, EC 1.1.1.85). Catalysed by 3-isopropylmalate dehydrogenase: leuB (JDM601_2717). Then: 4-Methyl-2-oxopentanoate + CO2 <=> (2S)-2-Isopropyl-3-oxosuccinate (R01652). Non-enzymatic.

Reaction sequence 38
1) Acetyl-CoA <=> Malonyl-CoA. ATP + Acetyl-CoA + HCO3- <=> ADP + Orthophosphate + Malonyl-CoA (R00742, EC 6.4.1.2). Catalysed by acetyl-CoA carboxylase biotin carboxyl carrier protein: JDM601_2934; acetyl-CoA/propionyl-CoA/long-chain acyl-CoA carboxylase, biotin carboxylase, biotin carboxyl carrier protein: accA3; acetyl-CoA/propionyl-CoA carboxylase carboxyl transferase subunit: accD6 (JDM601_1648).
2) Malonyl-CoA <=> Malonyl-[acyl-carrier protein]. Malonyl-CoA + Acyl-carrier protein <=> CoA + Malonyl-[acyl-carrier protein] (R01626, EC 2.3.1.39, 2.3.1.-). Catalysed by [acyl-carrier-protein] S-malonyltransferase: fabD (JDM601_1652); fatty acid synthase, bacteria type: fas.
3) From the substrate of step 1: Acetyl-CoA <=> Acetyl-[acyl-carrier protein]. Acetyl-CoA + Acyl-carrier protein <=> CoA + Acetyl-[acyl-carrier protein] (R01624, EC 2.3.1.-). Catalysed by fatty acid synthase, bacteria type: fas.
4) Acetyl-[acyl-carrier protein] + Malonyl-[acyl-carrier protein] <=> Acetoacetyl-[acp]. Reaction R04355 (fas), as in step 1 of reaction sequence 1.

Reaction sequence 39
1) D-Glucose 1-phosphate <=> dTDP-glucose. dTTP + D-Glucose 1-phosphate <=> Diphosphate + dTDP-glucose (R02328, EC 2.7.7.24). Catalysed by glucose-1-phosphate thymidylyltransferase: rmlA (JDM601_0327).
2) dTDP-glucose <=> dTDP-4-oxo-6-deoxy-D-glucose. dTDP-glucose <=> dTDP-4-oxo-6-deoxy-D-glucose + H2O (R06513, EC 4.2.1.46). Catalysed by dTDP-glucose 4,6-dehydratase: rmlB (JDM601_3287).
3) dTDP-4-oxo-6-deoxy-D-glucose <=> dTDP-4-dehydro-beta-L-rhamnose (R06514, EC 5.1.3.13). Catalysed by dTDP-4-dehydrorhamnose 3,5-epimerase: rmlC (JDM601_3288).
4) dTDP-4-dehydro-beta-L-rhamnose <=> dTDP-L-rhamnose. dTDP-L-rhamnose + NADP+ <=> dTDP-4-dehydro-beta-L-rhamnose + NADPH + H+ (R02777, EC 1.1.1.133). Catalysed by dTDP-4-dehydrorhamnose reductase: rmlD (JDM601_3017).

Reaction sequence 40 (genes listed for only part of it)
1) D-Glucose 1-phosphate <=> UDP-glucose. UTP + D-Glucose 1-phosphate <=> Diphosphate + UDP-glucose (R00289, EC 2.7.7.9). Catalysed by UTP--glucose-1-phosphate uridylyltransferase: galU (JDM601_0941).
2) UDP-glucose <=> Amylose. UDP-glucose + Amylose <=> UDP + Amylose (R00292, EC 2.4.1.11). Catalysed by glycogen synthase: JDM601_2752.
3) From the substrate of step 1: D-Glucose 1-phosphate <=> ADP-glucose. ATP + D-Glucose 1-phosphate <=> Diphosphate + ADP-glucose (R00948, EC 2.7.7.27). Catalysed by glucose-1-phosphate adenylyltransferase: glgC (JDM601_1188).
4) ADP-glucose <=> Amylose. Reaction R02421. No gene is listed for this step.
5) Amylose <=> Starch (R02110, EC 2.4.1.18). Catalysed by 1,4-alpha-glucan branching enzyme: glgB (JDM601_1328), glgB (JDM601_3863); 1,4-alpha-glucan branching enzyme: JDM601_2751.

Reaction sequence 41
1) Octanoyl-[acp] <=> [Lipoyl-carrier protein E2]-N6-octanoyl-L-lysine. Octanoyl-[acp] + Lipoyl-carrier protein E2 <=> [Lipoyl-carrier protein E2]-N6-octanoyl-L-lysine + Acyl-carrier protein (R12427, EC 2.3.1.181). Catalysed by lipoyl(octanoyl) transferase: lipB (JDM601_1686).
2) [Lipoyl-carrier protein E2]-N6-octanoyl-L-lysine <=> Enzyme N6-(dihydrolipoyl)lysine. [Lipoyl-carrier protein E2]-N6-octanoyl-L-lysine + [Fe-S] cluster scaffold protein carrying a [4Fe-4S]2+ cluster + 2 S-Adenosyl-L-methionine + 2 Reduced [2Fe-2S] ferredoxin + 8 H+ <=> Enzyme N6-(dihydrolipoyl)lysine + [Fe-S] cluster scaffold protein + 2 Hydrogen sulfide + 4 Fe2+ + 2 L-Methionine + 2 5'-Deoxyadenosine + 2 Oxidized [2Fe-2S] ferredoxin (R12423, EC 2.8.1.8). Catalysed by lipoyl synthase: lipA (JDM601_1685).
3) From the substrate of step 1: Octanoyl-[acp] <=> [Glycine cleavage system H]-N6-octanoyl-L-lysine. Octanoyl-[acp] + Glycine cleavage system H <=> [Glycine cleavage system H]-N6-octanoyl-L-lysine + Acyl-carrier protein (R12428, EC 2.3.1.181). Catalysed by lipoyl(octanoyl) transferase: lipB.
4) [Glycine cleavage system H]-N6-octanoyl-L-lysine <=> Dihydrolipoylprotein. [Glycine cleavage system H]-N6-octanoyl-L-lysine + [Fe-S] cluster scaffold protein carrying a [4Fe-4S]2+ cluster + 2 S-Adenosyl-L-methionine + 2 Reduced [2Fe-2S] ferredoxin + 8 H+ <=> Dihydrolipoylprotein + [Fe-S] cluster scaffold protein + 2 Hydrogen sulfide + 4 Fe2+ + 2 L-Methionine + 2 5'-Deoxyadenosine + 2 Oxidized [2Fe-2S] ferredoxin (R12424, EC 2.8.1.8). Catalysed by lipoyl synthase: lipA.

Reaction sequence 42
1) 3-Phospho-D-glycerate <=> 3-Phosphonooxypyruvate. 3-Phospho-D-glycerate + NAD+ <=> 3-Phosphonooxypyruvate + NADH + H+ (R01513, EC 1.1.1.95). Catalysed by D-3-phosphoglycerate dehydrogenase / 2-oxoglutarate reductase: serA1 (JDM601_2718).
2) 3-Phosphonooxypyruvate <=> O-Phospho-L-serine. O-Phospho-L-serine + 2-Oxoglutarate <=> 3-Phosphonooxypyruvate + L-Glutamate (R04173, EC 2.6.1.52). Catalysed by phosphoserine aminotransferase: serC (JDM601_0810).
3) O-Phospho-L-serine <=> L-Serine. O-Phospho-L-serine + H2O <=> L-Serine + Orthophosphate (R00582, EC 3.1.3.3). Catalysed by phosphoserine phosphatase: serB2 (JDM601_2770).

Reaction sequence 43
1) L-Glutamate <=> L-Glutamyl 5-phosphate. ATP + L-Glutamate <=> ADP + L-Glutamyl 5-phosphate (R00239, EC 2.7.2.11). Catalysed by glutamate 5-kinase: proB (JDM601_1468).
2) L-Glutamyl 5-phosphate <=> L-Glutamate 5-semialdehyde. L-Glutamate 5-semialdehyde + Orthophosphate + NADP+ <=> L-Glutamyl 5-phosphate + NADPH + H+ (R03313, EC 1.2.1.41). Catalysed by glutamate-5-semialdehyde dehydrogenase: proA (JDM601_1481).
3) L-Glutamate 5-semialdehyde <=> (S)-1-Pyrroline-5-carboxylate. L-Glutamate 5-semialdehyde <=> (S)-1-Pyrroline-5-carboxylate + H2O (R03314). Non-enzymatic.
4) (S)-1-Pyrroline-5-carboxylate <=> L-Proline. L-Proline + NADP+ <=> (S)-1-Pyrroline-5-carboxylate + NADPH + H+ (R01251, EC 1.5.1.2). Catalysed by pyrroline-5-carboxylate reductase: proC (JDM601_0495).

Reaction sequence 44
1) Propanoyl-CoA <=> (S)-Methylmalonyl-CoA. ATP + Propanoyl-CoA + HCO3- <=> ADP + Orthophosphate + (S)-Methylmalonyl-CoA (R01859, EC 6.4.1.3). Catalysed by acetyl-CoA/propionyl-CoA/long-chain acyl-CoA carboxylase, biotin carboxylase, biotin carboxyl carrier protein: accA3; acetyl-CoA/propionyl-CoA carboxylase carboxyl transferase subunit: accD6; propionyl-CoA/long-chain acyl-CoA carboxylase carboxyl transferase subunit: accD5; acyl-CoA carboxylase epsilon subunit: JDM601_3040.
2) (S)-Methylmalonyl-CoA <=> (R)-Methylmalonyl-CoA. (R)-Methylmalonyl-CoA <=> (S)-Methylmalonyl-CoA (R02765, EC 5.1.99.1). Catalysed by methylmalonyl-CoA/ethylmalonyl-CoA epimerase: gloA_1 (JDM601_1325).
3) (R)-Methylmalonyl-CoA <=> Succinyl-CoA (R00833, EC 5.4.99.2). Catalysed by methylmalonyl-CoA mutase: mutB (JDM601_2221), mutA (JDM601_2222); methylmalonyl-CoA mutase, N-terminal domain: mcmA2a (JDM601_0712); methylmalonyl-CoA mutase, C-terminal domain: mcmA2b (JDM601_0713).

Reaction sequence 45
1) Nitrate <=> Nitrite. Nitrite + Acceptor + H2O <=> Nitrate + Reduced acceptor (R00798, EC 1.7.99.-). Catalysed by nitrate reductase / nitrite oxidoreductase, alpha subunit: JDM601_1149; nitrate reductase / nitrite oxidoreductase, beta subunit: narH (JDM601_1150); nitrate reductase gamma subunit: JDM601_1152. Alternatively: Nitrate + Hydroquinone <=> Nitrite + Quinone + H2O (R09497, EC 1.7.5.1). Catalysed by nitrate reductase / nitrite oxidoreductase, alpha subunit: JDM601_1149; nitrate reductase / nitrite oxidoreductase, beta subunit: narH; nitrate reductase gamma subunit: JDM601_1152.
2) Nitrite <=> Ammonia. Ammonia + 3 NAD+ + 2 H2O <=> Nitrite + 3 NADH + 3 H+ (R00787, EC 1.7.1.15). Catalysed by nitrite reductase (NADH) large subunit: nirB (JDM601_0239); nitrite reductase (NADH) small subunit: nirD (JDM601_0241).

Reaction sequence 46
1) Pyruvate + Thiamin diphosphate => 2-(alpha-Hydroxyethyl)thiamine diphosphate. Pyruvate + Thiamin diphosphate <=> 2-(alpha-Hydroxyethyl)thiamine diphosphate + CO2 (R00014, EC 1.2.4.1, 2.2.1.6). Catalysed by pyruvate dehydrogenase E1 component: aceE (JDM601_1654); acetolactate synthase I/II/III large subunit: ilvG, ilvX, ilvB1; acetolactate synthase I/III small subunit: ilvH.
2) 2-(alpha-Hydroxyethyl)thiamine diphosphate + Enzyme N6-(lipoyl)lysine <=> [Dihydrolipoyllysine-residue acetyltransferase] S-acetyldihydrolipoyllysine + Thiamin diphosphate (R03270, EC 1.2.4.1). Catalysed by pyruvate dehydrogenase E1 component: aceE.
3) [Dihydrolipoyllysine-residue acetyltransferase] S-acetyldihydrolipoyllysine => Acetyl-CoA + Enzyme N6-(dihydrolipoyl)lysine. Acetyl-CoA + Enzyme N6-(dihydrolipoyl)lysine <=> CoA + [Dihydrolipoyllysine-residue acetyltransferase] S-acetyldihydrolipoyllysine (R02569, EC 2.3.1.12). Catalysed by pyruvate dehydrogenase E2 component (dihydrolipoyllysine-residue acetyltransferase): sucB (JDM601_1688).
* Alternative to steps 1-3: Pyruvate <=> Acetyl-CoA. Pyruvate + CoA + NAD+ <=> Acetyl-CoA + CO2 + NADH + H+ (R00209, EC 1.2.1.104). Catalysed by pyruvate dehydrogenase E1 component: aceE; dihydrolipoyl dehydrogenase: lpd; pyruvate dehydrogenase E2 component (dihydrolipoyllysine-residue acetyltransferase): sucB. Alternatively: 2 Reduced ferredoxin + Acetyl-CoA + CO2 + 2 H+ <=> 2 Oxidized ferredoxin + Pyruvate + CoA (R01196, EC 1.2.7.11). Catalysed by 2-oxoglutarate/2-oxoacid ferredoxin oxidoreductase subunit alpha: porA; 2-oxoglutarate/2-oxoacid ferredoxin oxidoreductase subunit beta: porB.
4) Enzyme N6-(dihydrolipoyl)lysine <=> Enzyme N6-(lipoyl)lysine. Reaction R07618 (lpd), as in step 6 of reaction sequence 3.

Reaction sequence 47
1) Phosphatidate <=> CDP-diacylglycerol. CTP + Phosphatidate <=> Diphosphate + CDP-diacylglycerol (R01799, EC 2.7.7.41). Catalysed by phosphatidate cytidylyltransferase: cdsA (JDM601_2598).
2) CDP-diacylglycerol <=> Phosphatidylserine. CDP-diacylglycerol + L-Serine <=> CMP + Phosphatidylserine (R01800, EC 2.7.8.8). Catalysed by CDP-diacylglycerol---serine O-phosphatidyltransferase: pssA (JDM601_0420).
3) Phosphatidylserine <=> Phosphatidylethanolamine. Phosphatidylserine <=> Phosphatidylethanolamine + CO2 (R02055, EC 4.1.1.65). Catalysed by phosphatidylserine decarboxylase: psd (JDM601_0421).

Reaction sequence 48
1) Carbamoyl phosphate + L-Ornithine <=> L-Citrulline. Carbamoyl phosphate + L-Ornithine <=> Orthophosphate + L-Citrulline (R01398, EC 2.1.3.3). Catalysed by ornithine carbamoyltransferase: argF (JDM601_1834).
2) L-Citrulline + L-Aspartate <=> N-(L-Arginino)succinate. ATP + L-Citrulline + L-Aspartate <=> AMP + Diphosphate + N-(L-Arginino)succinate (R01954, EC 6.3.4.5). Catalysed by argininosuccinate synthase: argG (JDM601_1836).
3) N-(L-Arginino)succinate <=> L-Arginine + Fumarate. N-(L-Arginino)succinate <=> Fumarate + L-Arginine (R01086, EC 4.3.2.1). Catalysed by argininosuccinate lyase: argH (JDM601_1837).

Reaction sequence 49
1) D-Fructose 6-phosphate <=> D-Mannose 6-phosphate. D-Mannose 6-phosphate <=> D-Fructose 6-phosphate (R00772, EC 5.3.1.8). Catalysed by mannose-6-phosphate isomerase: manA (JDM601_3004).
2) D-Mannose 6-phosphate <=> D-Mannose 1-phosphate (R01818, EC 5.4.2.8). Catalysed by phosphomannomutase: manB (JDM601_3006), pmmB (JDM601_3133).
3) D-Mannose 1-phosphate <=> GDP-mannose. GTP + D-Mannose 1-phosphate <=> Diphosphate + GDP-mannose (R00885, EC 2.7.7.13). Catalysed by mannose-1-phosphate guanylyltransferase: manB (JDM601_3015).

Reaction sequence 50
1) L-Serine <=> O-Acetyl-L-serine. L-Serine + Acetyl-CoA <=> O-Acetyl-L-serine + CoA (R00586, EC 2.3.1.30). Catalysed by serine O-acetyltransferase: cysE (JDM601_1668).
2) O-Acetyl-L-serine + Hydrogen sulfide <=> L-Cysteine. O-Acetyl-L-serine + Hydrogen sulfide <=> L-Cysteine + Acetate (R00897, EC 2.5.1.47). Catalysed by cysteine synthase: cysK1 (JDM601_1669), cysK (JDM601_3963).

Reaction sequence 51
1) Acetyl-CoA <=> Acetyl phosphate. Acetyl-CoA + Orthophosphate <=> CoA + Acetyl phosphate (R00230, EC 2.3.1.8). Catalysed by phosphate acetyltransferase: pta (JDM601_3028).
2) Acetyl phosphate <=> Acetate. ATP + Acetate <=> ADP + Acetyl phosphate (R00315, EC 2.7.2.1). Catalysed by acetate kinase: ackA (JDM601_3027).

Reaction sequence 52 (genes listed for only part of it)
1) Acetyl-CoA <=> Malonyl-CoA. Reaction R00742 (JDM601_2934, accA3, accD6), as in step 1 of reaction sequence 38.
2) Malonyl-CoA + Acyl-carrier protein <=> Malonyl-[acyl-carrier protein]. Reaction R01626 (fabD, fas), as in step 2 of reaction sequence 38.
3) Long-chain acyl-CoA + Malonyl-[acyl-carrier protein] => Long-chain 3-oxoacyl-[acyl-carrier protein]. Reaction R13257. No gene is listed for this step.
4) From the product of step 2: Long-chain acyl-[acyl-carrier protein] + Malonyl-[acyl-carrier protein] => Long-chain 3-oxoacyl-[acyl-carrier protein]. Long-chain acyl-[acyl-carrier protein] + Malonyl-[acyl-carrier protein] <=> Long-chain 3-oxoacyl-[acyl-carrier protein] + CO2 + Acyl-carrier protein (R13258, EC 2.3.1.293). Catalysed by meromycolic acid 3-oxoacyl-[acyl-carrier protein] synthase I: kasA (JDM601_1650).
5) Long-chain 3-oxoacyl-[acyl-carrier protein] => Long-chain (3R)-3-hydroxyacyl-[acyl-carrier protein]. Long-chain (3R)-3-hydroxyacyl-[acyl-carrier protein] + NADP+ <=> Long-chain 3-oxoacyl-[acyl-carrier protein] + NADPH + H+ (R13259, EC 1.1.1.-). Catalysed by meromycolic acid 3-oxoacyl-[acyl-carrier protein] reductase: fabG1 (JDM601_2232).

Name of this pathway: Metabolic pathways - Mycolicibacter sinensis
KEGG pathway mjd01100
